Model Exported from COBRA Toolbox (pwendering/COMMIT): Reactions with no subsystem (part 8 of 10)
Organism: an organism or community that the file does not name
1913 reactions and 1352 genes.

- H2O + Guanosine -> D-Ribose + Guanine in the cytosol. MNXR100392_c, encoded by Soil768D1|Soil768D1.peg.3199.
- H2O + XMP + ATP + L-Glutamine -> 2 H+ + Diphosphate + GMP + AMP + 2 L-Glutamate in the cytosol. MNXR100384_c, encoded by Soil768D1|Soil768D1.peg.4711.
- H2O + CTP -> H+ + Diphosphate + CMP in the cytosol. MNXR102053_c, encoded by Soil768D1|Soil768D1.peg.4559 or Soil768D1|Soil768D1.peg.4700.
- CTP + Reduced thioredoxin -> Oxidized thioredoxin + H2O + DCTP in the cytosol. MNXR104076_c, encoded by Soil768D1|Soil768D1.peg.2179.
- 2 H+ + 2 Flavodoxin reduced + CTP -> 2 Flavodoxin semi oxidized + H2O + DCTP in the cytosol. MNXR104078_c, encoded by Soil768D1|Soil768D1.peg.1989 or Soil768D1|Soil768D1.peg.5021.
- 2 Flavodoxin semi oxidized + NADPH -> H+ + NADP+ + 2 Flavodoxin reduced in the cytosol. MNXR99599_c, encoded by Soil768D1|Soil768D1.peg.326 or Soil768D1|Soil768D1.peg.3474.
- H+ + 2-C-methyl-D-erythritol 2,4-cyclodiphosphate + 2 Flavodoxin reduced -> 2 Flavodoxin semi oxidized + H2O + 1-hydroxy-2-methyl-2-(E)-butenyl 4-diphosphate in the cytosol. MNXR101450_c, encoded by Soil768D1|Soil768D1.peg.3915.
- 2 H+ + ATP + 2 Flavodoxin reduced -> 2 Flavodoxin semi oxidized + H2O + DATP in the cytosol. MNXR104072_c, encoded by Soil768D1|Soil768D1.peg.1989 or Soil768D1|Soil768D1.peg.5021.
- 2 H+ + GTP + 2 Flavodoxin reduced -> 2 Flavodoxin semi oxidized + H2O + DGTP in the cytosol. MNXR104075_c, encoded by Soil768D1|Soil768D1.peg.1989 or Soil768D1|Soil768D1.peg.5021.
- 2 H+ + UTP + 2 Flavodoxin reduced -> 2 Flavodoxin semi oxidized + H2O + DUTP in the cytosol. MNXR104081_c, encoded by Soil768D1|Soil768D1.peg.85.
- 2 H2O + CTP -> 2 H+ + CMP + 2 Phosphate in the cytosol. MNXR117407_c, encoded by Soil768D1|Soil768D1.peg.5248.
- UTP + H2O + ATP + L-Glutamine -> 2 H+ + CTP + ADP + L-Glutamate + Phosphate in the cytosol. MNXR96945_c, encoded by Soil768D1|Soil768D1.peg.5441.
- UTP + 4-Amino-5-hydroxymethyl-2-methylpyrimidine -> H+ + UDP + 4-Amino-2-methyl-5-phosphomethylpyrimidine in the cytosol. MNXR100666_c, encoded by Soil768D1|Soil768D1.peg.4152.
- UDP + ATP <-> UTP + ADP in the cytosol. MNXR101935_c, encoded by Soil768D1|Soil768D1.peg.1054.
- UTP + H2O -> H+ + Diphosphate + UMP in the cytosol. MNXR102055_c, encoded by Soil768D1|Soil768D1.peg.4559 or Soil768D1|Soil768D1.peg.5332.
- UTP + Reduced thioredoxin -> Oxidized thioredoxin + H2O + DUTP in the cytosol. MNXR104079_c, encoded by Soil768D1|Soil768D1.peg.2179.
- UTP + 2 H2O -> 2 H+ + UMP + 2 Phosphate in the cytosol. MNXR105174_c, encoded by Soil768D1|Soil768D1.peg.863 or Soil768D1|Soil768D1.peg.5767.
- 2 H+ + NADH + Beta-Alanine <-> H2O + 3 Aminopropanal + NAD+ in the cytosol. MNXR95748_c, encoded by Soil768D1|Soil768D1.peg.2129 or Soil768D1|Soil768D1.peg.3219.
- Beta-Alanine + ATP + Pantoate -> 2 H+ + Diphosphate + AMP + (R)-Pantothenate in the cytosol. MNXR141944_c, encoded by Soil768D1|Soil768D1.peg.1409 or Soil768D1|Soil768D1.peg.3177 or Soil768D1|Soil768D1.peg.5267.
- H2O + L-Tyrosine + NAD+ <-> H+ + NADH + 2 Ammonium + 3-(4-Hydroxyphenyl)pyruvate in the cytosol. MNXR113232_c, encoded by Soil768D1|Soil768D1.peg.2349.
- H2O + O-Phospho-L-serine -> L-Serine + Phosphate in the cytosol. MNXR103260_c, encoded by Soil768D1|Soil768D1.peg.1517 or Soil768D1|Soil768D1.peg.5726.
- NADP+ + L-Serine <-> H+ + 2-Aminomalonate semialdehyde + NADPH in the cytosol. MNXR101242_c, encoded by Soil768D1|Soil768D1.peg.3208.
- NADP+ + D-Serine <-> H+ + 2-Aminomalonate semialdehyde + NADPH in the cytosol. MNXR97797_c, encoded by Soil768D1|Soil768D1.peg.1215 or Soil768D1|Soil768D1.peg.1218 or Soil768D1|Soil768D1.peg.5446.
- L-Serine -> Ammonium + Pyruvate in the cytosol. MNXR104339_c, encoded by Soil768D1|Soil768D1.peg.1215 or Soil768D1|Soil768D1.peg.5446.
- Indole + L-Serine -> H2O + L-Tryptophan in the cytosol. MNXR104946_c, encoded by Soil768D1|Soil768D1.peg.125 or Soil768D1|Soil768D1.peg.2361.
- O2 + L-Tryptophan -> N Formylkynurenine in the cytosol. MNXR140843_c, encoded by Soil768D1|Soil768D1.peg.353.
- H2O + N Formylkynurenine -> H+ + L Kynurenine + Formate in the cytosol. MNXR140022_c, encoded by Soil768D1|Soil768D1.peg.685 or Soil768D1|Soil768D1.peg.3038 or Soil768D1|Soil768D1.peg.2188 or Soil768D1|Soil768D1.peg.4766 or Soil768D1|Soil768D1.peg.2159.
- H2O + L Kynurenine -> H+ + 2 L-Alanine + 2 3 Hydroxyanthranilate in the cytosol. MNXR100946_c, encoded by Soil768D1|Soil768D1.peg.1034.
- L-Serine -> D-Serine in the cytosol. MNXR104348_c, encoded by Soil768D1|Soil768D1.peg.2037 or Soil768D1|Soil768D1.peg.5719.
- D-Serine -> Ammonium + Pyruvate in the cytosol. MNXR104338_c, encoded by Soil768D1|Soil768D1.peg.5448 or Soil768D1|Soil768D1.peg.5449 or (Soil768D1|Soil768D1.peg.230 and Soil768D1|Soil768D1.peg.231).
- D-Serine -> H2O + 2-aminoprop-2-enoate in the cytosol. MNXR119463_c, encoded by Soil768D1|Soil768D1.peg.1524.
- 2 H+ + Glutaryl-CoA + ETF-Oxidized -> CO2 + Crotonoyl-CoA + ETF-Reduced in the cytosol. MNXR115932_c, encoded by Soil768D1|Soil768D1.peg.2656.
- NAD+ + (1R,2S)-homoisocitrate -> H+ + NADH + oxalo-glutarate in the cytosol. MNXR138517_c, encoded by Soil768D1|Soil768D1.peg.3665.
- oxalo-glutarate -> CO2 + 2-oxoadipate in the cytosol. MNXR102234_c, encoded by Soil768D1|Soil768D1.peg.2264 or Soil768D1|Soil768D1.peg.1524 or Soil768D1|Soil768D1.peg.2263 or Soil768D1|Soil768D1.peg.417.
- H2O + 2,3-dehydroadipyl-CoA <-> (3S)-3-Hydroxyadipyl-CoA in the cytosol. MNXR97357_c, encoded by Soil768D1|Soil768D1.peg.1782 or Soil768D1|Soil768D1.peg.4321.
- (3S)-3-Hydroxyadipyl-CoA + NAD+ <-> H+ + NADH + 3-Oxoadipyl-CoA in the cytosol. MNXR100555_c, no gene assigned.
- CoA + 3-Oxoadipyl-CoA -> Acetyl-CoA + Succinyl-CoA in the cytosol. MNXR94967_c, encoded by Soil768D1|Soil768D1.peg.1731 and Soil768D1|Soil768D1.peg.2964.
- itaconate + Succinyl-CoA -> itaconyl-CoA + Succinate in the cytosol. MNXR107488_c, encoded by Soil768D1|Soil768D1.peg.1524 or Soil768D1|Soil768D1.peg.2263 or Soil768D1|Soil768D1.peg.1268 or Soil768D1|Soil768D1.peg.110 or Soil768D1|Soil768D1.peg.5164 or Soil768D1|Soil768D1.peg.3593 or Soil768D1|Soil768D1.peg.5413.
- CoA + itaconate + ATP <-> itaconyl-CoA + ADP + Phosphate in the cytosol. MNXR100884_c, encoded by Soil768D1|Soil768D1.peg.2012.
- (3S)-3-Hydroxyadipyl-CoA <-> H2O + trans-2,3-dehydroadipyl-coA in the cytosol. MNXR110666_c, encoded by Soil768D1|Soil768D1.peg.1749 or Soil768D1|Soil768D1.peg.1777.
- H2O + L-Arginine -> Urea + Ornithine in the cytosol. MNXR95945_c, encoded by Soil768D1|Soil768D1.peg.1222 or Soil768D1|Soil768D1.peg.1940.
- Ornithine -> L-Proline + Ammonium in the cytosol. MNXR102218_c, encoded by Soil768D1|Soil768D1.peg.4165.
- L-Proline + ETR-Quinones -> H+ + (S)-1-pyrroline-5-carboxylate + ETR-Quinols in the cytosol. MNXR140502_c, encoded by Soil768D1|Soil768D1.peg.264 or Soil768D1|Soil768D1.peg.263.
- 2 H2O + NAD+ + (S)-1-pyrroline-5-carboxylate -> H+ + NADH + 2 L-Glutamate in the cytosol. MNXR138985_c, encoded by Soil768D1|Soil768D1.peg.1916 or Soil768D1|Soil768D1.peg.3253 or Soil768D1|Soil768D1.peg.3088 or Soil768D1|Soil768D1.peg.5235.
- L-Proline + FAD <-> FADH2 + (S)-1-pyrroline-5-carboxylate in the cytosol. MNXR139796_c, encoded by Soil768D1|Soil768D1.peg.3770 or Soil768D1|Soil768D1.peg.683 or Soil768D1|Soil768D1.peg.684 or Soil768D1|Soil768D1.peg.2786 or Soil768D1|Soil768D1.peg.4756 or Soil768D1|Soil768D1.peg.2187.
- L-Proline + Peptidyl-carrier protein + ATP <-> Diphosphate + AMP + L-Prolyl-[pcp] in the cytosol. MNXR110502_c, encoded by Soil768D1|Soil768D1.peg.3770 or Soil768D1|Soil768D1.peg.683 or Soil768D1|Soil768D1.peg.684 or Soil768D1|Soil768D1.peg.2786 or Soil768D1|Soil768D1.peg.4756 or Soil768D1|Soil768D1.peg.2187 or Soil768D1|Soil768D1.peg.5717 or Soil768D1|Soil768D1.peg.3303.
- Peptidyl-carrier protein + (L-Prolyl)adenylate <-> AMP + L-Prolyl-[pcp] in the cytosol. R12057_c, encoded by Soil768D1|Soil768D1.peg.1769.
- L-Proline + ATP <-> Diphosphate + (L-Prolyl)adenylate in the cytosol. R12056_c, encoded by Soil768D1|Soil768D1.peg.2801 or Soil768D1|Soil768D1.peg.3041.
- Cyanophycin (multi-Larginyl-poli [L--aspartic acid]) polimer (n) + 2 ATP + L-Aspartate + L-Arginine -> 2 H+ + Cyanophycin (multi-Larginyl-poli [L--aspartic acid]) polimer (n+2) + 2 ADP + 2 Phosphate in the cytosol. MNXR96981_c, encoded by Soil768D1|Soil768D1.peg.746.
- Cyanophycin (multi-Larginyl-poli [L--aspartic acid]) polimer (n+2) + 2 H2O -> Cyanophycin (multi-Larginyl-poli [L--aspartic acid]) polimer (n) + L-Aspartate + L-Arginine in the cytosol. MNXR96980_c, encoded by Soil768D1|Soil768D1.peg.4130.
- H2O + ATP + L-Glutamine + L-Aspartate -> H+ + Diphosphate + AMP + L-Asparagine + L-Glutamate in the cytosol. MNXR96059_c, no gene assigned.
- L-Asparagine + H2O -> Ammonium + L-Aspartate in the cytosol. MNXR96056_c, encoded by Soil768D1|Soil768D1.peg.1572 or Soil768D1|Soil768D1.peg.2373.
- H+ + L-Aspartate -> CO2 + Beta-Alanine in the cytosol. MNXR96077_c, encoded by Soil768D1|Soil768D1.peg.4111.
- H2O + O2 + L-Aspartate -> Ammonium + Hydrogen peroxide + Oxaloacetate in the cytosol. MNXR96088_c, encoded by Soil768D1|Soil768D1.peg.1649.
- O2 + L-Aspartate -> H+ + Hydrogen peroxide + Iminoaspartate in the cytosol. MNXR96094_c, encoded by Soil768D1|Soil768D1.peg.2918 or Soil768D1|Soil768D1.peg.4872.
- L-Aspartate -> Ammonium + Fumarate in the cytosol. MNXR96099_c, encoded by Soil768D1|Soil768D1.peg.1294.
- ATP + L-Aspartate + 5-amino-1-(5-phospho-D-ribosyl)imidazole-4-carboxylate -> H+ + ADP + Phosphate + SAICAR in the cytosol. MNXR103158_c, encoded by Soil768D1|Soil768D1.peg.312.
- Ammonium + ATP + L-Aspartate -> H+ + Diphosphate + AMP + L-Asparagine in the cytosol. MNXR96060_c, encoded by Soil768D1|Soil768D1.peg.1701.
- L-Asparagine <-> H+ + L 3 Cyanoalanine + H2O in the cytosol. MNXR106897_c, encoded by Soil768D1|Soil768D1.peg.4122.
- H+ + L 3 Cyanoalanine + 2 H2O -> 2 Ammonium + L-Aspartate in the cytosol. MNXR106553_c, encoded by Soil768D1|Soil768D1.peg.3802.
- ATP + L-Aspartate -> 4-Phospho-L-aspartate + ADP in the cytosol. MNXR96085_c, encoded by Soil768D1|Soil768D1.peg.1941.
- H+ + 4-Phospho-L-aspartate + NADPH -> L-Aspartate 4-semialdehyde + NADP+ + Phosphate in the cytosol. MNXR96039_c, no gene assigned.
- H+ + O2 + NADPH + L-Arginine -> H2O + NADP+ + N omega Hydroxyarginine in the cytosol. MNXR138975_c, encoded by Soil768D1|Soil768D1.peg.2412 or Soil768D1|Soil768D1.peg.5643 or (Soil768D1|Soil768D1.peg.2601 and Soil768D1|Soil768D1.peg.2413).
- H2O + FORMYL-THF-GLU-N -> H+ + Formate + Tetrahydrofolate in the cytosol. MNXR140056_c, encoded by Soil768D1|Soil768D1.peg.2795 or Soil768D1|Soil768D1.peg.2798 or Soil768D1|Soil768D1.peg.2800.
- H2O + 5,10-Methenyltetrahydrofolate -> H+ + a (6S)-5-formyltetrahydrofolate in the cytosol. MNXR140785_c, encoded by Soil768D1|Soil768D1.peg.354.
- a (6S)-5-formyltetrahydrofolate + ATP -> 5,10-Methenyltetrahydrofolate + ADP + Phosphate in the cytosol. MNXR139998_c, encoded by Soil768D1|Soil768D1.peg.1724.
- 2 H+ + 5,10-Methylenetetrahydrofolate + NADPH -> 5-Methyltetrahydrofolate + NADP+ in the cytosol. MNXR101752_c, spontaneous (no gene).
- 5-Methyltetrahydrofolate + NAD+ <-> H+ + NADH + 5 10 Methylenetetrahydrofolate in the cytosol. MNXR142121_c, encoded by Soil768D1|Soil768D1.peg.2168.
- 2 H2O + ATP + 5-Oxoproline -> H+ + ADP + L-Glutamate + Phosphate in the cytosol. MNXR138674_c, encoded by Soil768D1|Soil768D1.peg.3461 or Soil768D1|Soil768D1.peg.3465.
- H+ + Isovaleryl-CoA + ETF-Oxidized -> Dimethylacryloyl CoA + ETF-Reduced in the cytosol. MNXR123141_c, encoded by Soil768D1|Soil768D1.peg.4298.
- FADH2 + Dimethylacryloyl CoA -> H+ + FAD + Isovaleryl-CoA in the cytosol. MNXR95318_c, encoded by (Soil768D1|Soil768D1.peg.234 and Soil768D1|Soil768D1.peg.3279) or Soil768D1|Soil768D1.peg.5017.
- Methanol + Hydrogen peroxide -> 2 H2O + Formaldehyde in the cytosol. MNXR103159_c, encoded by Soil768D1|Soil768D1.peg.3753 or Soil768D1|Soil768D1.peg.1365 or Soil768D1|Soil768D1.peg.4003 or Soil768D1|Soil768D1.peg.3034.
- H2O + 10-Formyltetrahydrofolate -> H+ + Formate + Tetrahydrofolate in the cytosol. MNXR139017_c, encoded by Soil768D1|Soil768D1.peg.3709.
- DUMP + ATP -> DUDP + ADP in the cytosol. MNXR105160_c, encoded by Soil768D1|Soil768D1.peg.5408.
- UDP-N-acetylmuramoyl-L-alanyl-D-glutamyl-meso-2,6-diaminopimeloyl-D-alanyl-D-alanine + H2O -> D-Alanine + UDP-N-acetylmuramoyl-L-alanyl-gamma-D-glutamyl-meso-2,6-diaminopimeloyl-D-alanine in the cytosol. MNXR112343_c, encoded by Soil768D1|Soil768D1.peg.485.
- 2 D-Alanine + ATP -> H+ + D-Alanyl-D-alanine + ADP + Phosphate in the cytosol. MNXR95678_c, encoded by Soil768D1|Soil768D1.peg.1054.
- H2O + UDP-N-acetylmuramoyl-L-alanyl-gamma-D-glutamyl-meso-2,6-diaminopimeloyl-D-alanine -> UDP-N-acetylmuramoyl-L-alanyl-D-gamma-glutamyl-meso-2,6-diaminopimelate + D-Alanine in the cytosol. MNXR123132_c, encoded by Soil768D1|Soil768D1.peg.2151 or Soil768D1|Soil768D1.peg.4770.
- ATP + L-alanine-D-glutamate-meso-2,6-diaminoheptanedioate + UDP-N-acetylmuramate -> H+ + UDP-N-acetylmuramoyl-L-alanyl-D-gamma-glutamyl-meso-2,6-diaminopimelate + ADP + Phosphate in the cytosol. MNXR136005_c, encoded by Soil768D1|Soil768D1.peg.4298.
- ATP + L-alanine-D-glutamate-meso-2,6-diaminoheptanedioate-D-alanine + UDP-N-acetylmuramate -> H+ + ADP + Phosphate + UDP-N-acetylmuramoyl-L-alanyl-D-gamma-glutamyl-meso-2,6-diaminopimelate-D-alanine in the cytosol. MNXR105117_c, encoded by Soil768D1|Soil768D1.peg.1033 or Soil768D1|Soil768D1.peg.310.
- H2O + UDP-N-acetylmuramoyl-L-alanyl-D-gamma-glutamyl-meso-2,6-diaminopimelate-D-alanine -> UDP-N-acetylmuramoyl-L-alanyl-D-gamma-glutamyl-meso-2,6-diaminopimelate + D-Alanine in the cytosol. MNXR136006_c, no gene assigned.
- UDP-N-acetyl-D-glucosamine <-> UDP N acetyl D mannosamine in the cytosol. MNXR105024_c, encoded by Soil768D1|Soil768D1.peg.1150 or Soil768D1|Soil768D1.peg.3486 or Soil768D1|Soil768D1.peg.5151 or Soil768D1|Soil768D1.peg.380.
- H2O + 2 NAD+ + UDP N acetyl D mannosamine <-> 3 H+ + 2 NADH + UDP N acetyl D mannosaminouronate in the cytosol. MNXR138895_c, encoded by Soil768D1|Soil768D1.peg.4973 or (Soil768D1|Soil768D1.peg.2923 and Soil768D1|Soil768D1.peg.2922) or Soil768D1|Soil768D1.peg.2924.
- 2 UDP-N-acetyl-D-glucosamine <-> UDP-N-acetyl-alpha-D-mannosamine in the cytosol. MNXR141025_c, encoded by Soil768D1|Soil768D1.peg.382 or Soil768D1|Soil768D1.peg.3634.
- H2O + UDP-N-acetyl-alpha-D-mannosamine + 2 NAD+ -> 3 H+ + 2 NADH + UDP N acetyl D mannosaminouronate in the cytosol. MNXR141026_c, encoded by Soil768D1|Soil768D1.peg.2797 or Soil768D1|Soil768D1.peg.5303.
- H2O + L-Glutamine -> Ammonium + L-Glutamate in the cytosol. MNXR100030_c, encoded by Soil768D1|Soil768D1.peg.1422.
- H2O + DTTP -> H+ + Diphosphate + DTMP in the cytosol. MNXR97809_c, encoded by Soil768D1|Soil768D1.peg.4559.
- 2 H2O + DTTP -> 2 H+ + DTMP + 2 Phosphate in the cytosol. MNXR118563_c, encoded by Soil768D1|Soil768D1.peg.3729.
- H+ + H2O + Deoxycytidine -> Ammonium + Deoxyuridine in the cytosol. MNXR97207_c, encoded by Soil768D1|Soil768D1.peg.3393 or Soil768D1|Soil768D1.peg.764.
- GTP + 4-Amino-5-hydroxymethyl-2-methylpyrimidine -> H+ + GDP + 4-Amino-2-methyl-5-phosphomethylpyrimidine in the cytosol. MNXR100667_c, encoded by Soil768D1|Soil768D1.peg.5719.
- ATP + 4-Methyl-5-(2-hydroxyethyl)-thiazole -> H+ + ADP + 4-Methyl-5-(2-phosphoethyl)-thiazole in the cytosol. MNXR100611_c, encoded by Soil768D1|Soil768D1.peg.3982 or Soil768D1|Soil768D1.peg.5207.
- ATP + thiamine -> H+ + AMP + Thiamine diphosphate in the cytosol. MNXR104886_c, encoded by Soil768D1|Soil768D1.peg.3600.
- Prephenate + NAD+ -> NADH + CO2 + 3-(4-Hydroxyphenyl)pyruvate in the cytosol. MNXR103121_c, encoded by Soil768D1|Soil768D1.peg.1652.
- H+ + Prephenate -> CO2 + H2O + Phenylpyruvate in the cytosol. MNXR138717_c, encoded by Soil768D1|Soil768D1.peg.4220 or Soil768D1|Soil768D1.peg.653.
- NADP+ + Prephenate -> CO2 + 3-(4-Hydroxyphenyl)pyruvate + NADPH in the cytosol. MNXR103122_c, encoded by Soil768D1|Soil768D1.peg.2067 or Soil768D1|Soil768D1.peg.2067.
- NADP+ + L-Malate -> CO2 + Pyruvate + NADPH in the cytosol. MNXR101443_c, encoded by Soil768D1|Soil768D1.peg.1450 or Soil768D1|Soil768D1.peg.3679.
- Menaquinone 8 + L-Malate -> Menaquinol 8 + Oxaloacetate in the cytosol. MNXR101441_c, encoded by Soil768D1|Soil768D1.peg.3253 or (Soil768D1|Soil768D1.peg.3088 and Soil768D1|Soil768D1.peg.3088) or Soil768D1|Soil768D1.peg.3253.
- H2O + 2-Acyl-sn-glycero-3-phosphoethanolamine (n-C18:0) <-> H+ + Octadecanoate (n-C18:0) + Glycerophosphoethanolamine in the cytosol. MNXR142329_c, encoded by Soil768D1|Soil768D1.peg.647.
- H2O + Glycerophosphoethanolamine -> H+ + Ethanolamine + Glycerol 3-phosphate in the cytosol. MNXR141883_c, encoded by (Soil768D1|Soil768D1.peg.5238 and Soil768D1|Soil768D1.peg.5239) or Soil768D1|Soil768D1.peg.4851 or (Soil768D1|Soil768D1.peg.101 and Soil768D1|Soil768D1.peg.100).
- Ethanolamine -> Ammonium + Acetaldehyde in the cytosol. MNXR97968_c, encoded by Soil768D1|Soil768D1.peg.2605.
- 3 H+ + Malonyl-[acyl-carrier protein] + Palmitoyl-ACP (n-C16:0ACP) + 2 NADPH -> CO2 + H2O + Octadecanoyl-ACP (n-C18:0ACP) + 2 NADP+ + Acyl carrier protein in the cytosol. MNXR99404_c, encoded by (Soil768D1|Soil768D1.peg.2164 and Soil768D1|Soil768D1.peg.5299) or (Soil768D1|Soil768D1.peg.2164 and Soil768D1|Soil768D1.peg.68).
- 2 H+ + Malonyl-[acyl-carrier protein] + Palmitoyl-ACP (n-C16:0ACP) + NADPH -> CO2 + H2O + NADP+ + Cis-octadec-11-enoyl-[acyl-carrier protein] (n-C18:1) + Acyl carrier protein in the cytosol. MNXR99419_c, encoded by (Soil768D1|Soil768D1.peg.2164 and Soil768D1|Soil768D1.peg.5299) or (Soil768D1|Soil768D1.peg.2164 and Soil768D1|Soil768D1.peg.68).
- 2 H+ + Malonyl-[acyl-carrier protein] + Palmitoyl-ACP (n-C16:0ACP) + NADPH -> CO2 + NADP+ + (R)-3-Hydroxyoctadecanoyl-[acyl-carrier protein] + Acyl carrier protein in the cytosol. MNXR100927_c, no gene assigned.
- (R)-3-Hydroxyoctadecanoyl-[acyl-carrier protein] -> H2O + Trans-octadec-2-enoyl-[acyl-carrier protein] in the cytosol. MNXR94883_c, no gene assigned.
- H+ + NADH + Trans-octadec-2-enoyl-[acyl-carrier protein] -> Octadecanoyl-ACP (n-C18:0ACP) + NAD+ in the cytosol. MNXR97859_c, encoded by Soil768D1|Soil768D1.peg.117.
- H+ + 3-oxo-stearoyl-ACPs + NADPH <-> NADP+ + (R)-3-Hydroxyoctadecanoyl-[acyl-carrier protein] in the cytosol. MNXR111352_c, encoded by Soil768D1|Soil768D1.peg.3649 or Soil768D1|Soil768D1.peg.5454.
- 2 H+ + Malonyl-[acyl-carrier protein] + NADPH + Myristoyl-ACP (n-C14:0ACP) -> CO2 + H2O + NADP+ + Cis-hexadec-9-enoyl-[acyl-carrier protein] (n-C16:1) + Acyl carrier protein in the cytosol. MNXR99418_c, encoded by (Soil768D1|Soil768D1.peg.2164 and Soil768D1|Soil768D1.peg.5299) or (Soil768D1|Soil768D1.peg.2164 and Soil768D1|Soil768D1.peg.68).
- H2O + Cis-hexadec-9-enoyl-[acyl-carrier protein] (n-C16:1) -> H+ + Acyl carrier protein + Hexadecenoate (n-C16:1) in the cytosol. MNXR99103_c, encoded by Soil768D1|Soil768D1.peg.4142.
- 2 H+ + Malonyl-[acyl-carrier protein] + NADPH + Myristoyl-ACP (n-C14:0ACP) -> CO2 + R-3-hydroxypalmitoyl-[acyl-carrier protein] + NADP+ + Acyl carrier protein in the cytosol. MNXR100926_c, encoded by (Soil768D1|Soil768D1.peg.2164 and Soil768D1|Soil768D1.peg.5299) or (Soil768D1|Soil768D1.peg.2164 and Soil768D1|Soil768D1.peg.68).
- R-3-hydroxypalmitoyl-[acyl-carrier protein] -> H2O + Trans-Hexadec-2-enoyl-[acyl-carrier protein] in the cytosol. MNXR94881_c, no gene assigned.
- H+ + NADH + Trans-Hexadec-2-enoyl-[acyl-carrier protein] -> Palmitoyl-ACP (n-C16:0ACP) + NAD+ in the cytosol. MNXR97855_c, encoded by Soil768D1|Soil768D1.peg.117.
- H+ + Trans-Hexadec-2-enoyl-[acyl-carrier protein] + NADPH -> NADP+ + hexadecanoyl acp in the cytosol. MNXR109259_c, encoded by Soil768D1|Soil768D1.peg.1770 or (Soil768D1|Soil768D1.peg.1761 and Soil768D1|Soil768D1.peg.1770) or Soil768D1|Soil768D1.peg.1761.
- 2 Malonyl-[acyl-carrier protein] + 2 hexadecanoyl acp -> 3-oxo-stearoyl-ACPs + CO2 + Acyl carrier protein in the cytosol. MNXR111351_c, encoded by Soil768D1|Soil768D1.peg.236 or Soil768D1|Soil768D1.peg.5719.
- H+ + NADH + Trans-Hexadec-2-enoyl-[acyl-carrier protein] -> NAD+ + hexadecanoyl acp in the cytosol. MNXR109258_c, encoded by Soil768D1|Soil768D1.peg.5556.
- R-3-hydroxypalmitoyl-[acyl-carrier protein] + NADP+ <-> 3 oxohexadecanoyl acp + NADPH in the cytosol. MNXR94946_c, encoded by Soil768D1|Soil768D1.peg.5178.
- H+ + 2 3 oxohexadecanoyl acp + NADPH -> R-3-Hydroxypalmitoyl-ACPs + NADP+ in the cytosol. MNXR122852_c, encoded by Soil768D1|Soil768D1.peg.3746.
- R-3-Hydroxypalmitoyl-ACPs -> H2O + 2 Trans-Hexadec-2-enoyl-[acyl-carrier protein] in the cytosol. MNXR115600_c, encoded by Soil768D1|Soil768D1.peg.332 or Soil768D1|Soil768D1.peg.333.
- 2 H+ + Trans-Tetradec-2-enoyl-[acyl-carrier protein] + NADPH -> NADP+ + Myristoyl ACP in the cytosol. MNXR109256_c, encoded by Soil768D1|Soil768D1.peg.3709.
- Malonyl-[acyl-carrier protein] + Myristoyl ACP -> CO2 + 3 oxohexadecanoyl acp + Acyl carrier protein in the cytosol. MNXR109257_c, encoded by Soil768D1|Soil768D1.peg.3853 or Soil768D1|Soil768D1.peg.1251 or Soil768D1|Soil768D1.peg.3623 or Soil768D1|Soil768D1.peg.5172 or Soil768D1|Soil768D1.peg.3029 or Soil768D1|Soil768D1.peg.4090 or Soil768D1|Soil768D1.peg.2227.
- 17 H+ + Acetoacetyl-ACP + 5 Malonyl-[acyl-carrier protein] + 12 NADPH -> 5 CO2 + 6 H2O + 12 NADP+ + Myristoyl-ACP (n-C14:0ACP) + 5 Acyl carrier protein in the cytosol. MNXR96380_c, encoded by Soil768D1|Soil768D1.peg.5719.
- 16 H+ + Acetoacetyl-ACP + 5 Malonyl-[acyl-carrier protein] + 11 NADPH -> 5 CO2 + Cis-tetradec-7-enoyl-[acyl-carrier protein] (n-C14:1) + 6 H2O + 11 NADP+ + 5 Acyl carrier protein in the cytosol. MNXR96381_c, encoded by Soil768D1|Soil768D1.peg.5719.
- 20 H+ + Acetoacetyl-ACP + 6 Malonyl-[acyl-carrier protein] + 14 NADPH -> 6 CO2 + 7 H2O + Palmitoyl-ACP (n-C16:0ACP) + 14 NADP+ + 6 Acyl carrier protein in the cytosol. MNXR96386_c, encoded by Soil768D1|Soil768D1.peg.5719.
- 19 H+ + Acetoacetyl-ACP + 6 Malonyl-[acyl-carrier protein] + 13 NADPH -> 6 CO2 + 7 H2O + 13 NADP+ + Cis-hexadec-9-enoyl-[acyl-carrier protein] (n-C16:1) + 6 Acyl carrier protein in the cytosol. MNXR96391_c, encoded by Soil768D1|Soil768D1.peg.5719.
- 22 H+ + Acetoacetyl-ACP + 7 Malonyl-[acyl-carrier protein] + 15 NADPH -> 7 CO2 + 8 H2O + 15 NADP+ + Cis-octadec-11-enoyl-[acyl-carrier protein] (n-C18:1) + 7 Acyl carrier protein in the cytosol. MNXR96398_c, encoded by Soil768D1|Soil768D1.peg.211.
- NADP+ + R 3 Hydroxybutanoyl acyl carrier protein <-> Acetoacetyl-ACP + NADPH in the cytosol. MNXR94951_c, encoded by (Soil768D1|Soil768D1.peg.2413 and Soil768D1|Soil768D1.peg.2601) or Soil768D1|Soil768D1.peg.2412 or Soil768D1|Soil768D1.peg.5643.
- Malonyl-[acyl-carrier protein] + Butyryl ACP -> CO2 + 3-Oxohexanoyl-[acyl-carrier protein] + Acyl carrier protein in the cytosol. MNXR109245_c, encoded by Soil768D1|Soil768D1.peg.3396 or Soil768D1|Soil768D1.peg.4236 or Soil768D1|Soil768D1.peg.2115 or Soil768D1|Soil768D1.peg.1243.
- H+ + 2 3-Oxohexanoyl-[acyl-carrier protein] + NADPH -> NADP+ + R-3-hydroxyhexanoyl-ACPs in the cytosol. MNXR122847_c, encoded by Soil768D1|Soil768D1.peg.1683 or Soil768D1|Soil768D1.peg.4977.
- R-3-hydroxyhexanoyl-ACPs -> H2O + 2 Trans-Hex-2-enoyl-[acyl-carrier protein] in the cytosol. MNXR122848_c, encoded by Soil768D1|Soil768D1.peg.3564.
- H+ + Trans-Hex-2-enoyl-[acyl-carrier protein] + NADPH -> Hexanoyl ACP + NADP+ in the cytosol. MNXR109247_c, encoded by Soil768D1|Soil768D1.peg.3709.
- H+ + Malonyl-[acyl-carrier protein] + Hexanoyl ACP -> CO2 + 3-Oxooctanoyl-[acyl-carrier protein] + Acyl carrier protein in the cytosol. MNXR109248_c, encoded by Soil768D1|Soil768D1.peg.4785.
- H+ + NADH + Trans-Hex-2-enoyl-[acyl-carrier protein] -> Hexanoyl ACP + NAD+ in the cytosol. MNXR109246_c, encoded by Soil768D1|Soil768D1.peg.3469 or Soil768D1|Soil768D1.peg.1276 or Soil768D1|Soil768D1.peg.3462 or Soil768D1|Soil768D1.peg.3755 or Soil768D1|Soil768D1.peg.26 or Soil768D1|Soil768D1.peg.3464 or Soil768D1|Soil768D1.peg.1777 or Soil768D1|Soil768D1.peg.3089 or Soil768D1|Soil768D1.peg.4093 or Soil768D1|Soil768D1.peg.4045 or Soil768D1|Soil768D1.peg.4854 or Soil768D1|Soil768D1.peg.3463 or Soil768D1|Soil768D1.peg.1749 or Soil768D1|Soil768D1.peg.3799 or Soil768D1|Soil768D1.peg.4156 or Soil768D1|Soil768D1.peg.2477 or Soil768D1|Soil768D1.peg.1275 or Soil768D1|Soil768D1.peg.5525 or Soil768D1|Soil768D1.peg.4364.
- Decanoyl ACP + Malonyl-[acyl-carrier protein] -> CO2 + 3-Oxododecanoyl-[acyl-carrier protein] + Acyl carrier protein in the cytosol. MNXR109254_c, encoded by Soil768D1|Soil768D1.peg.4892.
- H+ + 2 3-Oxododecanoyl-[acyl-carrier protein] + NADPH -> NADP+ + R-3-hydroxydodecanoyl-ACPs in the cytosol. MNXR122850_c, encoded by Soil768D1|Soil768D1.peg.1055.
- R-3-hydroxydodecanoyl-ACPs -> H2O + 2 Trans-Dodec-2-enoyl-[acyl-carrier protein] in the cytosol. MNXR122851_c, encoded by Soil768D1|Soil768D1.peg.3885.
- 2 H+ + NADH + Trans-Dodec-2-enoyl-[acyl-carrier protein] -> Dodecanoyl ACP + NAD+ in the cytosol. MNXR109080_c, encoded by Soil768D1|Soil768D1.peg.4236 or Soil768D1|Soil768D1.peg.3396 or Soil768D1|Soil768D1.peg.1243 or Soil768D1|Soil768D1.peg.2115.
- 2 H+ + Trans-Dodec-2-enoyl-[acyl-carrier protein] + NADPH -> NADP+ + Dodecanoyl ACP in the cytosol. MNXR109081_c, encoded by Soil768D1|Soil768D1.peg.3269.
- Malonyl-[acyl-carrier protein] + Octanoyl ACP -> CO2 + 3-Oxodecanoyl-[acyl-carrier protein] + Acyl carrier protein in the cytosol. MNXR109251_c, encoded by Soil768D1|Soil768D1.peg.4313.
- Chorismate -> Prephenate in the cytosol. MNXR96708_c, encoded by Soil768D1|Soil768D1.peg.1056.
- Chorismate <-> Isochorismate in the cytosol. MNXR100784_c, encoded by Soil768D1|Soil768D1.peg.2198.
- H2O + Isochorismate -> 2 3 Dihydroxy 2 3 dihydrobenzoate + Pyruvate in the cytosol. MNXR100785_c, encoded by Soil768D1|Soil768D1.peg.2801 or Soil768D1|Soil768D1.peg.4753 or Soil768D1|Soil768D1.peg.2010 or Soil768D1|Soil768D1.peg.4339 or Soil768D1|Soil768D1.peg.3305 or Soil768D1|Soil768D1.peg.2346 or Soil768D1|Soil768D1.peg.3769 or Soil768D1|Soil768D1.peg.2818 or Soil768D1|Soil768D1.peg.1841 or Soil768D1|Soil768D1.peg.35 or Soil768D1|Soil768D1.peg.5716 or Soil768D1|Soil768D1.peg.4759 or Soil768D1|Soil768D1.peg.5357 or Soil768D1|Soil768D1.peg.3116 or Soil768D1|Soil768D1.peg.1672 or Soil768D1|Soil768D1.peg.3041 or Soil768D1|Soil768D1.peg.4383 or Soil768D1|Soil768D1.peg.2191 or Soil768D1|Soil768D1.peg.837 or Soil768D1|Soil768D1.peg.2368.
- 2 3 Dihydroxy 2 3 dihydrobenzoate + NAD+ -> H+ + NADH + 2,3-dihydroxybenzoate in the cytosol. MNXR97368_c, encoded by Soil768D1|Soil768D1.peg.2067.
- Isochorismate -> Pyruvate + SALC in the cytosol. MNXR104269_c, encoded by Soil768D1|Soil768D1.peg.4892.
- 2 H+ + NADH + SALC + O2 -> CO2 + Catechol + H2O + NAD+ in the cytosol. MNXR106704_c, encoded by Soil768D1|Soil768D1.peg.3477.
- H+ + NADH + SALC + O2 -> H2O + NAD+ + gentisate in the cytosol. MNXR111302_c, encoded by Soil768D1|Soil768D1.peg.4389.
- H+ + SALC + O2 + NADPH <-> H2O + NADP+ + gentisate in the cytosol. MNXR111303_c, encoded by Soil768D1|Soil768D1.peg.4389.
- Shikimate + NAD+ <-> H+ + NADH + 3-Dehydroshikimate in the cytosol. MNXR110586_c, encoded by Soil768D1|Soil768D1.peg.3753 or Soil768D1|Soil768D1.peg.3754.
- FADH2 + Menaquinone 8 -> Menaquinol 8 + FAD in the cytosol. MNXR99213_c, encoded by Soil768D1|Soil768D1.peg.3038 or Soil768D1|Soil768D1.peg.4339.
- H+ + NADH + Menaquinone 8 -> Menaquinol 8 + NAD+ in the cytosol. MNXR101863_c, encoded by Soil768D1|Soil768D1.peg.630 or (Soil768D1|Soil768D1.peg.628 and Soil768D1|Soil768D1.peg.629) or (Soil768D1|Soil768D1.peg.622 and Soil768D1|Soil768D1.peg.623 and Soil768D1|Soil768D1.peg.624 and Soil768D1|Soil768D1.peg.628 and Soil768D1|Soil768D1.peg.629 and Soil768D1|Soil768D1.peg.631).
- H+ + Menaquinone 8 + NADPH -> Menaquinol 8 + NADP+ in the cytosol. MNXR101892_c, encoded by Soil768D1|Soil768D1.peg.2888.
- (S)-Dihydroorotate + Menaquinone 8 -> Menaquinol 8 + Orotate in the cytosol. MNXR97421_c, encoded by Soil768D1|Soil768D1.peg.5618 or Soil768D1|Soil768D1.peg.2613 or Soil768D1|Soil768D1.peg.1803 or Soil768D1|Soil768D1.peg.5509 or Soil768D1|Soil768D1.peg.373 or Soil768D1|Soil768D1.peg.2008 or Soil768D1|Soil768D1.peg.2796 or Soil768D1|Soil768D1.peg.2898 or Soil768D1|Soil768D1.peg.4454 or Soil768D1|Soil768D1.peg.5299 or Soil768D1|Soil768D1.peg.68 or Soil768D1|Soil768D1.peg.3801 or Soil768D1|Soil768D1.peg.3456 or Soil768D1|Soil768D1.peg.2789 or Soil768D1|Soil768D1.peg.2614 or Soil768D1|Soil768D1.peg.4190 or Soil768D1|Soil768D1.peg.3090 or Soil768D1|Soil768D1.peg.2819 or Soil768D1|Soil768D1.peg.2787 or Soil768D1|Soil768D1.peg.2037 or Soil768D1|Soil768D1.peg.5719 or Soil768D1|Soil768D1.peg.3304 or Soil768D1|Soil768D1.peg.236 or Soil768D1|Soil768D1.peg.2015 or Soil768D1|Soil768D1.peg.3684.
- H+ + Oxalyl-CoA -> CO2 + Formyl-CoA in the cytosol. MNXR102239_c, encoded by Soil768D1|Soil768D1.peg.3253 or Soil768D1|Soil768D1.peg.3088 or Soil768D1|Soil768D1.peg.5235.
- CO2 + 5-amino-1-(5-phospho-D-ribosyl)imidazole + H2O + ATP -> 2 H+ + 5-amino-1-(5-phospho-D-ribosyl)imidazole-4-carboxylate + ADP + Phosphate in the cytosol. MNXR95643_c, encoded by Soil768D1|Soil768D1.peg.1768.
- ADP + Reduced thioredoxin -> Oxidized thioredoxin + H2O + DADP in the cytosol. MNXR104060_c, encoded by Soil768D1|Soil768D1.peg.1989 or Soil768D1|Soil768D1.peg.2095 or Soil768D1|Soil768D1.peg.2180 or Soil768D1|Soil768D1.peg.2181 or Soil768D1|Soil768D1.peg.4714 or Soil768D1|Soil768D1.peg.5021 or Soil768D1|Soil768D1.peg.5181.
- GDP + Reduced thioredoxin -> Oxidized thioredoxin + H2O + DGDP in the cytosol. MNXR104062_c, encoded by Soil768D1|Soil768D1.peg.1989 or Soil768D1|Soil768D1.peg.2095 or Soil768D1|Soil768D1.peg.2180 or Soil768D1|Soil768D1.peg.2181 or Soil768D1|Soil768D1.peg.4714 or Soil768D1|Soil768D1.peg.5021 or Soil768D1|Soil768D1.peg.5181.
- UDP + Reduced thioredoxin -> Oxidized thioredoxin + H2O + DUDP in the cytosol. MNXR104066_c, encoded by Soil768D1|Soil768D1.peg.5303.
- ATP + Reduced thioredoxin -> Oxidized thioredoxin + H2O + DATP in the cytosol. MNXR104070_c, encoded by Soil768D1|Soil768D1.peg.2179.
- GTP + Reduced thioredoxin -> Oxidized thioredoxin + H2O + DGTP in the cytosol. MNXR104073_c, encoded by Soil768D1|Soil768D1.peg.2179.
- Hydrogen peroxide + Reduced thioredoxin -> Oxidized thioredoxin + 2 H2O in the cytosol. MNXR104815_c, encoded by Soil768D1|Soil768D1.peg.746.
- Thiosulfate + O Acetyl L homoserine + Reduced thioredoxin -> H+ + Sulfite + Homocysteine + Oxidized thioredoxin + Acetate in the cytosol. MNXR95622_c, encoded by Soil768D1|Soil768D1.peg.2412 or Soil768D1|Soil768D1.peg.5643 or (Soil768D1|Soil768D1.peg.2601 and Soil768D1|Soil768D1.peg.2413).
- Adenosine 5'-phosphosulfate + Reduced thioredoxin -> H+ + Sulfite + AMP + Oxidized thioredoxin in the cytosol. MNXR95901_c, encoded by Soil768D1|Soil768D1.peg.4892.
- 3'-Phosphoadenylyl sulfate + Reduced thioredoxin -> H+ + Sulfite + Oxidized thioredoxin + Adenosine 3',5'-bisphosphate in the cytosol. MNXR102376_c, encoded by Soil768D1|Soil768D1.peg.2264 or Soil768D1|Soil768D1.peg.417.
- FAD + trans 4 Hydroxy L proline <-> 3 Hydroxy L 1 pyrroline 5 carboxylate + FADH2 in the cytosol. MNXR108080_c, encoded by Soil768D1|Soil768D1.peg.1516.
- 3 Hydroxy L 1 pyrroline 5 carboxylate + 2 H2O + NAD+ <-> H+ + NADH + erythro-4-hydroxy-L-glutamate in the cytosol. MNXR102616_c, encoded by Soil768D1|Soil768D1.peg.1424 or Soil768D1|Soil768D1.peg.1423.
- 3 Hydroxy L 1 pyrroline 5 carboxylate + 2 H2O + NADP+ <-> H+ + NADPH + erythro-4-hydroxy-L-glutamate in the cytosol. MNXR105368_c, encoded by Soil768D1|Soil768D1.peg.1150 or Soil768D1|Soil768D1.peg.380.
- NAD+ + 2 trans 4 Hydroxy L proline <-> H+ + NADH + 3 Hydroxy L 1 pyrroline 5 carboxylate in the cytosol. MNXR100698_c, encoded by Soil768D1|Soil768D1.peg.2082.
- NADP+ + 2 trans 4 Hydroxy L proline <-> H+ + 3 Hydroxy L 1 pyrroline 5 carboxylate + NADPH in the cytosol. MNXR100699_c, encoded by Soil768D1|Soil768D1.peg.1856.
- 2 H+ + NADH + 1-Pyrroline-5-carboxylate -> L-Proline + NAD+ in the cytosol. MNXR102303_c, encoded by Soil768D1|Soil768D1.peg.4145.
- testosterone + NAD+ <-> H+ + NADH + androst-4-ene-3,17-dione in the cytosol. MNXR107197_c, encoded by Soil768D1|Soil768D1.peg.2015 or Soil768D1|Soil768D1.peg.5819.
- H+ + androst-4-ene-3,17-dione + NADPH -> testosterone + NADP+ in the cytosol. MNXR107199_c, encoded by Soil768D1|Soil768D1.peg.672.
- H+ + NADPH + 5-Dehydro-D-gluconate -> D-Gluconate + NADP+ in the cytosol. MNXR95065_c, encoded by Soil768D1|Soil768D1.peg.2314.
- H+ + NADH + 2-Demethylmenaquinone 8 -> 2-Demethylmenaquinol 8 + NAD+ in the cytosol. MNXR101876_c, encoded by Soil768D1|Soil768D1.peg.1952 or Soil768D1|Soil768D1.peg.4888.
- H2O + Farnesyl diphosphate + Heme <-> H+ + Diphosphate + hemeO in the cytosol. MNXR139535_c, encoded by Soil768D1|Soil768D1.peg.827.
- H2O + Protoheme + Farnesyl diphosphate -> Diphosphate + hemeO in the cytosol. MNXR115959_c, encoded by Soil768D1|Soil768D1.peg.35 or Soil768D1|Soil768D1.peg.2191 or Soil768D1|Soil768D1.peg.2346 or Soil768D1|Soil768D1.peg.2801 or Soil768D1|Soil768D1.peg.4339 or Soil768D1|Soil768D1.peg.4383 or Soil768D1|Soil768D1.peg.4753 or Soil768D1|Soil768D1.peg.4759 or Soil768D1|Soil768D1.peg.5357 or Soil768D1|Soil768D1.peg.5716.
- C'-(3-Indolyl)-glycerol 3-phosphate -> Indole + Glyceraldehyde 3-phosphate in the cytosol. MNXR99889_c, encoded by Soil768D1|Soil768D1.peg.2332 or Soil768D1|Soil768D1.peg.4184.
- 3 H2O + 3 NADP+ + 2 hydrogen selenide -> 5 H+ + selenite + 3 NADPH in the cytosol. MNXR108282_c, encoded by Soil768D1|Soil768D1.peg.1679 or Soil768D1|Soil768D1.peg.3112.
- H+ + H2O + 5-Methylcytosine -> Ammonium + Thymine in the cytosol. MNXR101425_c, encoded by Soil768D1|Soil768D1.peg.3709.
- NAD+ + 3 Isopropylmalate <-> H+ + NADH + 3-Carboxy-4-methyl-2-oxopentanoate in the cytosol. MNXR142034_c, encoded by Soil768D1|Soil768D1.peg.1476.
- NAD+ + 3-Carboxy-2-hydroxy-4-methylpentanoate -> NADH + CO2 + 4-Methyl-2-oxopentanoate in the cytosol. MNXR113436_c, encoded by Soil768D1|Soil768D1.peg.4850.
- (R)-2,3-Dihydroxy-3-methylbutanoate + NADP+ <-> H+ + 2 Oxo 3 hydroxyisovalerate + NADPH in the cytosol. MNXR100904_c, encoded by Soil768D1|Soil768D1.peg.1409 or Soil768D1|Soil768D1.peg.5267 or Soil768D1|Soil768D1.peg.3177.
- ALCTT <-> 2 Oxo 3 hydroxyisovalerate in the cytosol. MNXR107914_c, encoded by Soil768D1|Soil768D1.peg.3770.
- NADP+ + 2 3 Dihydroxy isovalerate <-> H+ + 2 Oxo 3 hydroxyisovalerate + NADPH in the cytosol. MNXR134439_c, encoded by Soil768D1|Soil768D1.peg.2011 or Soil768D1|Soil768D1.peg.1845 or Soil768D1|Soil768D1.peg.3667.
- (S)-2-Acetolactate <-> 2 Oxo 3 hydroxyisovalerate in the cytosol. MNXR100906_c, encoded by Soil768D1|Soil768D1.peg.2158 or Soil768D1|Soil768D1.peg.3751 or Soil768D1|Soil768D1.peg.1295 or Soil768D1|Soil768D1.peg.5301.
- (-)-Ureidoglycolate -> Urea + Glyoxylate in the cytosol. MNXR106681_c, encoded by Soil768D1|Soil768D1.peg.1524 or Soil768D1|Soil768D1.peg.2263 or Soil768D1|Soil768D1.peg.1268 or Soil768D1|Soil768D1.peg.110 or Soil768D1|Soil768D1.peg.5164 or Soil768D1|Soil768D1.peg.3593 or Soil768D1|Soil768D1.peg.5413.
- 2 H+ + H2O + Allantoate -> CO2 + 2 Ammonium + (S)-ureidoglycine in the cytosol. MNXR107497_c, encoded by Soil768D1|Soil768D1.peg.4232 or Soil768D1|Soil768D1.peg.203.
- S-Ribosyl-L-homocysteine -> 4,5-dihydroxy-2,3-pentanedione + L-Homocysteine in the cytosol. MNXR138792_c, encoded by Soil768D1|Soil768D1.peg.2066 or Soil768D1|Soil768D1.peg.2309 or (Soil768D1|Soil768D1.peg.1325 and Soil768D1|Soil768D1.peg.1326) or (Soil768D1|Soil768D1.peg.1325 and Soil768D1|Soil768D1.peg.2311) or (Soil768D1|Soil768D1.peg.2309 and Soil768D1|Soil768D1.peg.2311 and Soil768D1|Soil768D1.peg.346 and Soil768D1|Soil768D1.peg.785).
- S-Ribosyl-L-homocysteine -> Homocysteine + 4,5-dihydroxy-2,3-pentanedione in the cytosol. MNXR104026_c, encoded by Soil768D1|Soil768D1.peg.1427.
- 2 S-Adenosyl-L-methionine + cobalt-sirohydrochlorin -> H+ + S-Adenosyl-L-homocysteine + cobalt-factor III in the cytosol. MNXR109852_c, encoded by Soil768D1|Soil768D1.peg.1406 or Soil768D1|Soil768D1.peg.1407 or Soil768D1|Soil768D1.peg.1408 or Soil768D1|Soil768D1.peg.2919.